# Microbial metabolism in diverse environments - Hyphomicrobium denitrificans ATCC 51888 (part 1 of 2)
KEGG pathway hdn01120
Organism: Hyphomicrobium denitrificans ATCC 51888 (Prokaryotes > Bacteria > Alphaproteobacteria > Hyphomicrobium)
Projected from a reference pathway through KEGG orthologs, so not all of it need apply to this organism.
Class: Pathway map

## Pentose phosphate pathway, non-oxidative phase, fructose-6P => ribose-5P (module M00007, complete in this genome)
1) D-Fructose 6-phosphate + D-Glyceraldehyde 3-phosphate <=> D-Erythrose 4-phosphate + D-Xylulose 5-phosphate (R01067, EC 2.2.1.1). Catalysed by transketolase: Hden_1622.
2) D-Erythrose 4-phosphate + D-Fructose 6-phosphate <=> Sedoheptulose 7-phosphate + D-Glyceraldehyde 3-phosphate. Sedoheptulose 7-phosphate + D-Glyceraldehyde 3-phosphate <=> D-Erythrose 4-phosphate + D-Fructose 6-phosphate (R08575, EC 2.2.1.2). Catalysed by transaldolase: Hden_3221.
3) Sedoheptulose 7-phosphate + D-Glyceraldehyde 3-phosphate <=> D-Ribose 5-phosphate + D-Xylulose 5-phosphate (R01641, EC 2.2.1.1). Catalysed by transketolase: Hden_1622.
4) D-Xylulose 5-phosphate <=> D-Ribulose 5-phosphate. D-Ribulose 5-phosphate <=> D-Xylulose 5-phosphate (R01529, EC 5.1.3.1). Catalysed by ribulose-phosphate 3-epimerase: Hden_3129.
5) D-Ribulose 5-phosphate <=> D-Ribose 5-phosphate. D-Ribose 5-phosphate <=> D-Ribulose 5-phosphate (R01056, EC 5.3.1.6). Catalysed by ribose 5-phosphate isomerase A: Hden_1847.

## Denitrification, nitrate => nitrogen (module M00529, complete in this genome)
1) Nitrate <=> Nitrite. Nitrite + Acceptor + H2O <=> Nitrate + Reduced acceptor (R00798, EC 1.7.99.-). Catalysed by nitrate reductase / nitrite oxidoreductase, alpha subunit: Hden_0926; nitrate reductase / nitrite oxidoreductase, beta subunit: Hden_0927; assimilatory nitrate reductase catalytic subunit: Hden_2953; nitrate reductase gamma subunit: Hden_0929.
2) Nitrite <=> Nitric oxide. Nitric oxide + H2O + Ferricytochrome c <=> Nitrite + Ferrocytochrome c + H+ (R00783, EC 1.7.2.1). Catalysed by nitrite reductase (NO-forming): Hden_0591. Alternatively: Nitric oxide + H2O + Oxidized azurin <=> Nitrite + Reduced azurin + H+ (R00785, EC 1.7.2.1). Catalysed by nitrite reductase (NO-forming): Hden_0591.
3) Nitric oxide <=> Nitrous oxide. 2 Nitric oxide + 2 Ferrocytochrome c + 2 H+ <=> Nitrous oxide + 2 Ferricytochrome c + H2O (R00294, EC 1.7.2.5). Catalysed by nitric oxide reductase subunit C: Hden_0581; nitric oxide reductase subunit B: Hden_0582.
4) Nitrous oxide <=> Nitrogen. Nitrogen + 2 Ferricytochrome c + H2O <=> Nitrous oxide + 2 Ferrocytochrome c + 2 H+ (R02804, EC 1.7.2.4). Catalysed by nitrous-oxide reductase: Hden_1882.

## Assimilatory nitrate reduction, nitrate => ammonia (module M00531, complete in this genome)
1) Nitrate <=> Nitrite. Reaction R00798 (Hden_0926, Hden_0927, Hden_2953, Hden_0929), as in step 1 of module M00529.
2) Nitrite <=> Ammonia. Ammonia + 3 NAD+ + 2 H2O <=> Nitrite + 3 NADH + 3 H+ (R00787, EC 1.7.1.4). Catalysed by nitrite reductase [NAD(P)H] small subunit: Hden_2952; nitrite reductase [NAD(P)H] large subunit: Hden_2951. Alternatively: Ammonia + 3 NADP+ + 2 H2O <=> Nitrite + 3 NADPH + 3 H+ (R00789, EC 1.7.1.4). Catalysed by nitrite reductase [NAD(P)H] small subunit: Hden_2952; nitrite reductase [NAD(P)H] large subunit: Hden_2951.

## Phosphate acetyltransferase-acetate kinase pathway, acetyl-CoA => acetate (module M00579, complete in this genome)
1) Acetyl-CoA <=> Acetyl phosphate. Acetyl-CoA + Orthophosphate <=> CoA + Acetyl phosphate (R00230, EC 2.3.1.8). Catalysed by phosphate acetyltransferase: Hden_2028, Hden_2053.
2) Acetyl phosphate <=> Acetate. ATP + Acetate <=> ADP + Acetyl phosphate (R00315, EC 2.7.2.1). Catalysed by acetate kinase: Hden_2029, Hden_2052.

## CAM (Crassulacean acid metabolism), dark (module M00168, complete in this genome)
1) Phosphoenolpyruvate + CO2 <=> Oxaloacetate. Orthophosphate + Oxaloacetate <=> H2O + Phosphoenolpyruvate + CO2 (R00345, EC 4.1.1.31). Catalysed by phosphoenolpyruvate carboxylase: Hden_3150.
2) Oxaloacetate <=> (S)-Malate. (S)-Malate + NAD+ <=> Oxaloacetate + NADH + H+ (R00342, EC 1.1.1.37). Catalysed by malate dehydrogenase: Hden_3231.

## Ethylmalonyl pathway (module M00373, partly present)
1) Acetyl-CoA <=> Acetoacetyl-CoA. 2 Acetyl-CoA <=> CoA + Acetoacetyl-CoA (R00238, EC 2.3.1.9). Catalysed by acetyl-CoA C-acetyltransferase: Hden_1404, Hden_2771.
2) Acetoacetyl-CoA <=> (R)-3-Hydroxybutanoyl-CoA. (R)-3-Hydroxybutanoyl-CoA + NADP+ <=> Acetoacetyl-CoA + NADPH + H+ (R01977, EC 1.1.1.36). Catalysed by acetoacetyl-CoA reductase: Hden_2770.
3) (R)-3-Hydroxybutanoyl-CoA <=> Crotonoyl-CoA. (R)-3-Hydroxybutanoyl-CoA <=> Crotonoyl-CoA + H2O (R03027, EC 4.2.1.55). Catalysed by 3-hydroxybutyryl-CoA dehydratase: Hden_2610.
4) Crotonoyl-CoA <=> (2S)-Ethylmalonyl-CoA. (2S)-Ethylmalonyl-CoA + NADP+ <=> Crotonoyl-CoA + CO2 + NADPH + H+ (R09291, EC 1.3.1.85). Catalysed by crotonyl-CoA carboxylase/reductase: Hden_0216.
5) (2S)-Ethylmalonyl-CoA <=> (2R)-Ethylmalonyl-CoA (R09979, EC 5.1.99.1). Catalysed by methylmalonyl-CoA/ethylmalonyl-CoA epimerase: Hden_1926.
6) (2R)-Ethylmalonyl-CoA <=> (2S)-Methylsuccinyl-CoA (R09292, EC 5.4.99.63). Catalysed by ethylmalonyl-CoA mutase: Hden_0218.
7) (2S)-Methylsuccinyl-CoA <=> 2-Methylfumaryl-CoA. (2S)-Methylsuccinyl-CoA + Electron-transferring flavoprotein <=> 2-Methylfumaryl-CoA + Reduced electron-transferring flavoprotein (R09293, EC 1.3.8.12). Catalysed by (2S)-methylsuccinyl-CoA dehydrogenase: Hden_0214.
8) 2-Methylfumaryl-CoA <=> L-erythro-3-Methylmalyl-CoA. L-erythro-3-Methylmalyl-CoA <=> 2-Methylfumaryl-CoA + H2O (R05076, EC 4.2.1.148). Catalysed by 2-methylfumaryl-CoA hydratase: Hden_3241.
9) L-erythro-3-Methylmalyl-CoA <=> Propanoyl-CoA + Glyoxylate. Propanoyl-CoA + Glyoxylate <=> L-erythro-3-Methylmalyl-CoA (R00934, EC 4.1.3.24). Catalysed by malyl-CoA/(S)-citramalyl-CoA lyase: Hden_1659, Hden_3153.
10) Glyoxylate <=> L-Malyl-CoA. L-Malyl-CoA <=> Acetyl-CoA + Glyoxylate (R00473, EC 4.1.3.24). Catalysed by malyl-CoA/(S)-citramalyl-CoA lyase: Hden_1659, Hden_3153.
11) L-Malyl-CoA <=> (S)-Malate. Reaction R10612. No gene is listed for this step.
12) From the product of step 9: Propanoyl-CoA <=> (S)-Methylmalonyl-CoA. ATP + Propanoyl-CoA + HCO3- <=> ADP + Orthophosphate + (S)-Methylmalonyl-CoA (R01859, EC 6.4.1.3). Catalysed by propionyl-CoA carboxylase alpha subunit: Hden_2237; propionyl-CoA carboxylase beta subunit: Hden_1501.
13) (S)-Methylmalonyl-CoA <=> (R)-Methylmalonyl-CoA. (R)-Methylmalonyl-CoA <=> (S)-Methylmalonyl-CoA (R02765, EC 5.1.99.1). Catalysed by methylmalonyl-CoA/ethylmalonyl-CoA epimerase: Hden_1926.
14) (R)-Methylmalonyl-CoA <=> Succinyl-CoA (R00833, EC 5.4.99.2). Catalysed by methylmalonyl-CoA mutase: Hden_2554, Hden_2560.

## Reductive pentose phosphate cycle (Calvin cycle) (module M00165, partly present)
1) CO2 + D-Ribulose 1,5-bisphosphate <=> 3-Phospho-D-glycerate. Reaction R00024. No gene is listed for this step.
2) 3-Phospho-D-glycerate <=> 3-Phospho-D-glyceroyl phosphate. ATP + 3-Phospho-D-glycerate <=> ADP + 3-Phospho-D-glyceroyl phosphate (R01512, EC 2.7.2.3). Catalysed by phosphoglycerate kinase: Hden_1623.
3) 3-Phospho-D-glyceroyl phosphate <=> D-Glyceraldehyde 3-phosphate. D-Glyceraldehyde 3-phosphate + Orthophosphate + NAD+ <=> 3-Phospho-D-glyceroyl phosphate + NADH + H+ (R01061, EC 1.2.1.12). Catalysed by glyceraldehyde 3-phosphate dehydrogenase (phosphorylating): Hden_2446.
4) D-Glyceraldehyde 3-phosphate <=> Glycerone phosphate (R01015, EC 5.3.1.1). Catalysed by triosephosphate isomerase (TIM): Hden_1448.
5) D-Glyceraldehyde 3-phosphate + Glycerone phosphate <=> D-Fructose 1,6-bisphosphate. D-Fructose 1,6-bisphosphate <=> Glycerone phosphate + D-Glyceraldehyde 3-phosphate (R01068, EC 4.1.2.13). Catalysed by fructose-bisphosphate aldolase, class I: Hden_2447.
6) D-Fructose 1,6-bisphosphate <=> D-Fructose 6-phosphate. D-Fructose 1,6-bisphosphate + H2O <=> D-Fructose 6-phosphate + Orthophosphate (R00762, EC 3.1.3.11). Catalysed by fructose-1,6-bisphosphatase I: Hden_3131; fructose-1,6-bisphosphatase II / sedoheptulose-1,7-bisphosphatase: Hden_1524.
7) D-Fructose 6-phosphate + D-Glyceraldehyde 3-phosphate <=> D-Erythrose 4-phosphate + D-Xylulose 5-phosphate. Reaction R01067 (Hden_1622), as in step 1 of module M00007.
8) D-Erythrose 4-phosphate + Glycerone phosphate <=> Sedoheptulose 1,7-bisphosphate. Sedoheptulose 1,7-bisphosphate <=> Glycerone phosphate + D-Erythrose 4-phosphate (R01829, EC 4.1.2.13). Catalysed by fructose-bisphosphate aldolase, class I: Hden_2447.
9) From the product of step 7: D-Erythrose 4-phosphate + D-Fructose 6-phosphate <=> Sedoheptulose 7-phosphate + D-Glyceraldehyde 3-phosphate. Reaction R08575 (Hden_3221), as in step 2 of module M00007.
10) From the product of step 8: Sedoheptulose 1,7-bisphosphate <=> Sedoheptulose 7-phosphate. Sedoheptulose 1,7-bisphosphate + H2O <=> Sedoheptulose 7-phosphate + Orthophosphate (R01845, EC 3.1.3.11, 3.1.3.37). Catalysed by fructose-1,6-bisphosphatase II / sedoheptulose-1,7-bisphosphatase: Hden_1524.
11) Sedoheptulose 7-phosphate + D-Glyceraldehyde 3-phosphate <=> D-Ribose 5-phosphate + D-Xylulose 5-phosphate. Reaction R01641 (Hden_1622), as in step 3 of module M00007.
12) D-Ribose 5-phosphate <=> D-Ribulose 5-phosphate. Reaction R01056 (Hden_1847), as in step 5 of module M00007.
13) From the product of step 11: D-Xylulose 5-phosphate <=> D-Ribulose 5-phosphate. Reaction R01529 (Hden_3129), as in step 4 of module M00007.
14) D-Ribulose 5-phosphate <=> D-Ribulose 1,5-bisphosphate. ATP + D-Ribulose 5-phosphate <=> ADP + D-Ribulose 1,5-bisphosphate (R01523, EC 2.7.1.19). Catalysed by phosphoribulokinase: Hden_3130.

## 3-Hydroxypropionate bi-cycle (module M00376, partly present)
1) Acetyl-CoA <=> Malonyl-CoA. ATP + Acetyl-CoA + HCO3- <=> ADP + Orthophosphate + Malonyl-CoA (R00742, EC 6.4.1.2). Catalysed by acetyl-CoA carboxylase, biotin carboxylase subunit: Hden_0837; acetyl-CoA carboxylase carboxyl transferase subunit alpha: Hden_3176; acetyl-CoA carboxylase carboxyl transferase subunit beta: Hden_2317; acetyl-CoA carboxylase biotin carboxyl carrier protein: Hden_0838.
2) Malonyl-CoA <=> 3-Oxopropanoate. Reaction R00740. No gene is listed for this step.
3) 3-Oxopropanoate <=> 3-Hydroxypropanoate. Reaction R09289. No gene is listed for this step.
4) 3-Hydroxypropanoate <=> 3-Hydroxypropionyl-CoA. Reaction R09286. No gene is listed for this step.
5) 3-Hydroxypropionyl-CoA <=> Propenoyl-CoA. 3-Hydroxypropionyl-CoA <=> Propenoyl-CoA + H2O (R03045, EC 4.2.1.17). Catalysed by 3-hydroxyacyl-CoA dehydrogenase / enoyl-CoA hydratase / 3-hydroxybutyryl-CoA epimerase: Hden_1403.
6) Propenoyl-CoA <=> Propanoyl-CoA. Reaction R00919. No gene is listed for this step.
7) Propanoyl-CoA <=> (S)-Methylmalonyl-CoA. Reaction R01859 (Hden_2237, Hden_1501), as in step 12 of module M00373.
8) (S)-Methylmalonyl-CoA <=> (R)-Methylmalonyl-CoA. Reaction R02765 (Hden_1926), as in step 13 of module M00373.
9) (R)-Methylmalonyl-CoA <=> Succinyl-CoA. Reaction R00833 (Hden_2554, Hden_2560), as in step 14 of module M00373.
10) Succinyl-CoA <=> Succinate. Reaction R00406. No gene is listed for this step.
11) Succinate <=> Fumarate. Quinone + Succinate <=> Hydroquinone + Fumarate (R02164, EC 1.3.5.1). Catalysed by succinate dehydrogenase flavoprotein subunit: Hden_3238; succinate dehydrogenase iron-sulfur subunit: Hden_3236; succinate dehydrogenase cytochrome b subunit: Hden_3240; succinate dehydrogenase membrane anchor subunit: Hden_3239.
12) Fumarate <=> (S)-Malate. (S)-Malate <=> Fumarate + H2O (R01082, EC 4.2.1.2). Catalysed by fumarate hydratase, class II: Hden_0262.
13) (S)-Malate <=> L-Malyl-CoA. Reaction R00406. No gene is listed for this step.
14) L-Malyl-CoA <=> Acetyl-CoA + Glyoxylate. Reaction R00473 (Hden_1659, Hden_3153), as in step 10 of module M00373.
15) From the product of step 6: Propanoyl-CoA <=> L-erythro-3-Methylmalyl-CoA. Reaction R00934 (Hden_1659, Hden_3153), as in step 9 of module M00373.
16) L-erythro-3-Methylmalyl-CoA <=> 2-Methylfumaryl-CoA. Reaction R05076 (Hden_3241), as in step 8 of module M00373.
17) 2-Methylfumaryl-CoA <=> 3-Methylfumaryl-CoA. Reaction R09283. No gene is listed for this step.
18) 3-Methylfumaryl-CoA <=> (3S)-Citramalyl-CoA. Reaction R09282. No gene is listed for this step.
19) (3S)-Citramalyl-CoA <=> Acetyl-CoA + Pyruvate (R00237, EC 4.1.3.25). Catalysed by malyl-CoA/(S)-citramalyl-CoA lyase: Hden_1659, Hden_3153.

## Formaldehyde assimilation, serine pathway (module M00346, partly present)
1) Glycine <=> L-Serine. 5,10-Methylenetetrahydrofolate + Glycine + H2O <=> Tetrahydrofolate + L-Serine (R00945, EC 2.1.2.1). Catalysed by glycine hydroxymethyltransferase: Hden_0960.
2) L-Serine <=> Hydroxypyruvate. L-Serine + Glyoxylate <=> Hydroxypyruvate + Glycine (R00588, EC 2.6.1.45). Catalysed by alanine-glyoxylate transaminase / serine-glyoxylate transaminase / serine-pyruvate transaminase: Hden_0290, Hden_3154.
3) Hydroxypyruvate <=> D-Glycerate. D-Glycerate + NAD+ <=> Hydroxypyruvate + NADH + H+ (R01388, EC 1.1.1.26). Catalysed by glyoxylate reductase: Hden_3510.
4) D-Glycerate <=> 2-Phospho-D-glycerate. D-Glycerate + ATP <=> 2-Phospho-D-glycerate + ADP (R08572, EC 2.7.1.165). Catalysed by glycerate 2-kinase: Hden_2642.
5) 2-Phospho-D-glycerate <=> Phosphoenolpyruvate. 2-Phospho-D-glycerate <=> Phosphoenolpyruvate + H2O (R00658, EC 4.2.1.11). Catalysed by enolase 1/2/3: Hden_1768.
6) Phosphoenolpyruvate <=> Oxaloacetate. Reaction R00345 (Hden_3150), as in step 1 of module M00168.
7) Oxaloacetate <=> (S)-Malate. Reaction R00342 (Hden_3231), as in step 2 of module M00168.
8) (S)-Malate <=> L-Malyl-CoA. ATP + (S)-Malate + CoA <=> ADP + Orthophosphate + L-Malyl-CoA (R01256, EC 6.2.1.9). Catalysed by malate-CoA ligase subunit alpha: Hden_3151; malate-CoA ligase subunit beta: Hden_3152.
9) L-Malyl-CoA <=> Glyoxylate. Reaction R00473 (Hden_1659, Hden_3153), as in step 10 of module M00373.
10) Glyoxylate <=> Glycine. Reaction R00588 (Hden_0290, Hden_3154), as in step 2 of module M00346.

## Reductive citrate cycle (Arnon-Buchanan cycle) (module M00173, partly present)
1) Acetyl-CoA <=> Pyruvate. Reaction R01196 or R10866. No gene is listed for this step.
2) Pyruvate <=> Phosphoenolpyruvate. ATP + Pyruvate + Orthophosphate <=> AMP + Phosphoenolpyruvate + Diphosphate (R00206, EC 2.7.9.1). Catalysed by pyruvate, orthophosphate dikinase: Hden_2002.
3) Phosphoenolpyruvate <=> Oxaloacetate. Reaction R00345 (Hden_3150), as in step 1 of module M00168.
4) Oxaloacetate <=> (S)-Malate. Reaction R00342 (Hden_3231), as in step 2 of module M00168.
5) (S)-Malate <=> Fumarate. Reaction R01082 (Hden_0262), as in step 12 of module M00376.
6) Fumarate <=> Succinate. Reaction R02164 (Hden_3238, Hden_3236, Hden_3240, Hden_3239), as in step 11 of module M00376.
7) Succinate <=> Succinyl-CoA. ATP + Succinate + CoA <=> ADP + Orthophosphate + Succinyl-CoA (R00405, EC 6.2.1.5). Catalysed by succinyl-CoA synthetase alpha subunit: Hden_3228; succinyl-CoA synthetase beta subunit: Hden_3229.
8) Succinyl-CoA <=> 2-Oxoglutarate. Reaction R01197. No gene is listed for this step.
9) 2-Oxoglutarate <=> Isocitrate. Isocitrate + NADP+ <=> 2-Oxoglutarate + CO2 + NADPH + H+ (R00267, EC 1.1.1.42). Catalysed by isocitrate dehydrogenase: Hden_2121.
10) Isocitrate <=> cis-Aconitate. Isocitrate <=> cis-Aconitate + H2O (R01900, EC 4.2.1.3). Catalysed by aconitate hydratase A / 2-methylisocitrate dehydratase: Hden_3253.
11) cis-Aconitate <=> Citrate. Citrate <=> cis-Aconitate + H2O (R01325, EC 4.2.1.3). Catalysed by aconitate hydratase A / 2-methylisocitrate dehydratase: Hden_3253.
12) Citrate <=> (3S)-Citryl-CoA. Reaction R01322. No gene is listed for this step.
13) (3S)-Citryl-CoA <=> Oxaloacetate + Acetyl-CoA. Reaction R00354. No gene is listed for this step.

## Pentose phosphate pathway (Pentose phosphate cycle) (module M00004, partly present)
1) beta-D-Glucose 6-phosphate <=> D-Glucono-1,5-lactone 6-phosphate. Reaction R02736 or R10907. No gene is listed for this step.
2) D-Glucono-1,5-lactone 6-phosphate <=> 6-Phospho-D-gluconate. Reaction R02035. No gene is listed for this step.
3) 6-Phospho-D-gluconate <=> D-Ribulose 5-phosphate. Reaction R01528 or R10221. No gene is listed for this step.
4) D-Ribulose 5-phosphate <=> D-Xylulose 5-phosphate. Reaction R01529 (Hden_3129), as in step 4 of module M00007.
5) From the product of step 3: D-Ribulose 5-phosphate <=> D-Ribose 5-phosphate. Reaction R01056 (Hden_1847), as in step 5 of module M00007.
6) D-Ribose 5-phosphate + D-Xylulose 5-phosphate <=> Sedoheptulose 7-phosphate + D-Glyceraldehyde 3-phosphate. Reaction R01641 (Hden_1622), as in step 3 of module M00007.
7) Sedoheptulose 7-phosphate + D-Glyceraldehyde 3-phosphate <=> D-Erythrose 4-phosphate + D-Fructose 6-phosphate. Reaction R08575 (Hden_3221), as in step 2 of module M00007.
8) D-Erythrose 4-phosphate + D-Xylulose 5-phosphate <=> D-Fructose 6-phosphate + D-Glyceraldehyde 3-phosphate. Reaction R01067 (Hden_1622), as in step 1 of module M00007.
9) D-Fructose 6-phosphate <=> alpha-D-Glucose 6-phosphate. alpha-D-Glucose 6-phosphate <=> D-Fructose 6-phosphate (R13199, EC 5.3.1.9). Catalysed by glucose-6-phosphate isomerase: Hden_2602.
10) alpha-D-Glucose 6-phosphate <=> beta-D-Glucose 6-phosphate (R02739, EC 5.3.1.9). Catalysed by glucose-6-phosphate isomerase: Hden_2602.

## Assimilatory sulfate reduction, sulfate => H2S (module M00176, partly present)
1) Sulfate <=> Adenylyl sulfate. ATP + Sulfate <=> Diphosphate + Adenylyl sulfate (R00529, EC 2.7.7.4). Catalysed by sulfate adenylyltransferase subunit 1: Hden_1046; sulfate adenylyltransferase subunit 2: Hden_1047.
2) Adenylyl sulfate <=> 3'-Phosphoadenylyl sulfate. Reaction R00509. No gene is listed for this step.
3) 3'-Phosphoadenylyl sulfate <=> Sulfite. Thioredoxin + 3'-Phosphoadenylyl sulfate <=> Thioredoxin disulfide + Sulfite + Adenosine 3',5'-bisphosphate (R02021, EC 1.8.4.8). Catalysed by phosphoadenosine phosphosulfate reductase: Hden_1048.
4) Sulfite <=> Hydrogen sulfide. Hydrogen sulfide + 3 NADP+ + 3 H2O <=> Sulfite + 3 NADPH + 3 H+ (R00858, EC 1.8.1.2). Catalysed by sulfite reductase (NADPH) flavoprotein alpha-component: Hden_1490; sulfite reductase (NADPH) hemoprotein beta-component: Hden_1491.

## Dimethylsulfoniopropionate (DMSP) degradation, demethylation pathway, DMSP => methanethiol (module M00990, partly present)
1) S,S-Dimethyl-beta-propiothetin <=> 3-(Methylthio)propanoate. Reaction R10333. No gene is listed for this step.
2) 3-(Methylthio)propanoate <=> 3-(Methylthio)propanoyl-CoA. ATP + 3-(Methylthio)propanoate + CoA <=> AMP + Diphosphate + 3-(Methylthio)propanoyl-CoA (R10820, EC 6.2.1.44). Catalysed by 3-(methylthio)propionyl---CoA ligase: Hden_2614.
3) 3-(Methylthio)propanoyl-CoA <=> 3-(Methylthio)acryloyl-CoA. 3-(Methylthio)propanoyl-CoA + Acceptor <=> 3-(Methylthio)acryloyl-CoA + Reduced acceptor (R11130, EC 1.3.99.41). Catalysed by 3-(methylsulfanyl)propanoyl-CoA dehydrogenase: Hden_1982.
4) 3-(Methylthio)acryloyl-CoA <=> Methanethiol + Acetaldehyde. Reaction R10936. No gene is listed for this step.

## Further reactions
  Crotonoyl-CoA <=> (S)-3-Hydroxybutanoyl-CoA. (S)-3-Hydroxybutanoyl-CoA <=> Crotonoyl-CoA + H2O (R03026, EC 4.2.1.17). Catalysed by 3-hydroxyacyl-CoA dehydrogenase / enoyl-CoA hydratase / 3-hydroxybutyryl-CoA epimerase: Hden_1403.
  (S)-3-Hydroxybutanoyl-CoA <=> Acetoacetyl-CoA. (S)-3-Hydroxybutanoyl-CoA + NAD+ <=> Acetoacetyl-CoA + NADH + H+ (R01975, EC 1.1.1.35). Catalysed by 3-hydroxyacyl-CoA dehydrogenase / enoyl-CoA hydratase / 3-hydroxybutyryl-CoA epimerase: Hden_1403.
  Catechol <=> 2-Hydroxymuconate semialdehyde. Catechol + Oxygen <=> 2-Hydroxymuconate semialdehyde (R00816, EC 1.13.11.2). Catalysed by catechol 2,3-dioxygenase: Hden_1713.
  4-Methylcatechol <=> 2-Hydroxy-5-methyl-cis,cis-muconic semialdehyde. 4-Methylcatechol + Oxygen <=> 2-Hydroxy-5-methyl-cis,cis-muconic semialdehyde (R05295, EC 1.13.11.2). Catalysed by catechol 2,3-dioxygenase: Hden_1713.
  Oxaloacetate + Acetyl-CoA <=> Citrate. Citrate + CoA <=> Acetyl-CoA + H2O + Oxaloacetate (R00351, EC 2.3.3.1, 2.3.3.5). Catalysed by citrate synthase: Hden_1904; 2-methylcitrate synthase: Hden_0810.
  Isocitrate <=> Oxalosuccinate. Isocitrate + NADP+ <=> Oxalosuccinate + NADPH + H+ (R01899, EC 1.1.1.42). Catalysed by isocitrate dehydrogenase: Hden_2121.
  Oxalosuccinate <=> 2-Oxoglutarate. Oxalosuccinate <=> 2-Oxoglutarate + CO2 (R00268, EC 1.1.1.42). Catalysed by isocitrate dehydrogenase: Hden_2121.
  2-Oxoglutarate <=> L-Glutamate. L-Glutamate + NADP+ + H2O <=> 2-Oxoglutarate + Ammonia + NADPH + H+ (R00248, EC 1.4.1.13, 1.4.1.4). Catalysed by glutamate dehydrogenase (NADP+): Hden_0531; glutamate synthase (NADPH) large chain: Hden_2652; glutamate synthase (NADPH) small chain: Hden_2653.
  5-Oxopentanoate <=> Glutarate. 5-Oxopentanoate + NAD+ + H2O <=> Glutarate + NADH + H+ (R02401, EC 1.2.1.20). Catalysed by succinate-semialdehyde dehydrogenase / glutarate-semialdehyde dehydrogenase: Hden_0973.
  5-Carboxy-2-pentenoyl-CoA <=> (3S)-3-Hydroxyadipyl-CoA. 5-Carboxy-2-pentenoyl-CoA + H2O <=> (3S)-3-Hydroxyadipyl-CoA (R06942, EC 4.2.1.17). Catalysed by 3-hydroxyacyl-CoA dehydrogenase / enoyl-CoA hydratase / 3-hydroxybutyryl-CoA epimerase: Hden_1403.
  (3S)-3-Hydroxyadipyl-CoA <=> 3-Oxoadipyl-CoA. (3S)-3-Hydroxyadipyl-CoA + NAD+ <=> 3-Oxoadipyl-CoA + NADH + H+ (R06941, EC 1.1.1.157, 1.1.1.35). Catalysed by 3-hydroxybutyryl-CoA dehydrogenase: Hden_3415; 3-hydroxyacyl-CoA dehydrogenase / enoyl-CoA hydratase / 3-hydroxybutyryl-CoA epimerase: Hden_1403.
  CO2 <=> Formylmethanofuran. Formylmethanofuran + 2 Oxidized ferredoxin + H2O <=> Methanofuran + 2 Reduced ferredoxin + CO2 + 2 H+ (R03015, EC 1.2.7.12). Catalysed by formylmethanofuran dehydrogenase subunit A: Hden_1610; formylmethanofuran dehydrogenase subunit B: Hden_1611; formylmethanofuran dehydrogenase subunit C: Hden_1608.
  Formylmethanofuran <=> 5-Formyl-5,6,7,8-tetrahydromethanopterin. Formylmethanofuran + 5,6,7,8-Tetrahydromethanopterin <=> Methanofuran + 5-Formyl-5,6,7,8-tetrahydromethanopterin (R03390, EC 2.3.1.101). Catalysed by formylmethanofuran--tetrahydromethanopterin N-formyltransferase: Hden_1609.
  5-Formyl-5,6,7,8-tetrahydromethanopterin <=> 5,10-Methenyltetrahydromethanopterin. 5,10-Methenyltetrahydromethanopterin + H2O <=> 5-Formyl-5,6,7,8-tetrahydromethanopterin + H+ (R03464, EC 3.5.4.27). Catalysed by methenyltetrahydromethanopterin cyclohydrolase: Hden_1477.
  Acetate <=> Acetyl-CoA. ATP + Acetate + CoA <=> AMP + Diphosphate + Acetyl-CoA (R00235, EC 6.2.1.1). Catalysed by acetyl-CoA synthetase: Hden_1655, Hden_3455.
  Formate + Tetrahydrofolate <=> 10-Formyltetrahydrofolate. Tetrahydrofolate + Formate + ATP <=> ADP + Orthophosphate + 10-Formyltetrahydrofolate (R00943, EC 6.3.4.3). Catalysed by formate--tetrahydrofolate ligase: Hden_0104, Hden_3136.
  10-Formyltetrahydrofolate <=> 5,10-Methenyltetrahydrofolate. 5,10-Methenyltetrahydrofolate + H2O <=> 10-Formyltetrahydrofolate + H+ (R01655, EC 3.5.4.9). Catalysed by methylenetetrahydrofolate dehydrogenase (NADP+) / methenyltetrahydrofolate cyclohydrolase: Hden_0103, Hden_3211.
  5,10-Methenyltetrahydrofolate <=> 5,10-Methylenetetrahydrofolate. 5,10-Methylenetetrahydrofolate + NADP+ <=> 5,10-Methenyltetrahydrofolate + NADPH (R01220, EC 1.5.1.5). Catalysed by methylenetetrahydrofolate dehydrogenase (NADP+) / methenyltetrahydrofolate cyclohydrolase: Hden_0103, Hden_3211.
  5,10-Methylenetetrahydrofolate <=> 5-Methyltetrahydrofolate. 5-Methyltetrahydrofolate + NAD+ <=> 5,10-Methylenetetrahydrofolate + NADH + H+ (R07168, EC 1.5.1.54). Catalysed by methylenetetrahydrofolate reductase (NADH): Hden_1802.
  (2R)-3-Sulfolactate <=> 3-Sulfopyruvate. (2R)-3-Sulfolactate + NAD+ <=> 3-Sulfopyruvate + NADH + H+ (R07136, EC 1.1.1.37). Catalysed by malate dehydrogenase: Hden_3231.
  L-Aspartate <=> 4-Phospho-L-aspartate. ATP + L-Aspartate <=> ADP + 4-Phospho-L-aspartate (R00480, EC 2.7.2.4). Catalysed by aspartate kinase: Hden_3525.
  4-Phospho-L-aspartate <=> L-Aspartate 4-semialdehyde. L-Aspartate 4-semialdehyde + Orthophosphate + NADP+ <=> 4-Phospho-L-aspartate + NADPH + H+ (R02291, EC 1.2.1.11). Catalysed by aspartate-semialdehyde dehydrogenase: Hden_3321.
  Oxaloacetate <=> Phosphoenolpyruvate. ATP + Oxaloacetate <=> ADP + Phosphoenolpyruvate + CO2 (R00341, EC 4.1.1.49). Catalysed by phosphoenolpyruvate carboxykinase (ATP): Hden_2298.
  Nitrate <=> Nitrite. Nitrate + Hydroquinone <=> Nitrite + Quinone + H2O (R09497, EC 1.7.5.1). Catalysed by nitrate reductase / nitrite oxidoreductase, alpha subunit: Hden_0926; nitrate reductase / nitrite oxidoreductase, beta subunit: Hden_0927; nitrate reductase gamma subunit: Hden_0929.
